One subsystem of KBase model GCF_900116045.1, a genome-scale metabolic model of Desulfovibrio piger: 11 reactions and 4 genes.
The model file names no subsystems; reactions are grouped by the subsystem or pathway that their identifiers have in BiGG, VMH, KEGG or MetaCyc, so a group may be only a fragment of its pathway.

1. L-Tyrosine:2-oxoglutarate aminotransferase, EC 2.6.1.1, 2.6.1.5, 2.6.1.57
   2-Oxoglutarate + L-Tyrosine <-> L-Glutamate + p-hydroxyphenylpyruvate  (cytosol)
   Genes: (DESPIGER_RS08210 and DESPIGER_RS06400 and DESPIGER_RS08825) or DESPIGER_RS08210 or DESPIGER_RS07045

2. all-trans-octaprenyl-diphosphate:4-hydroxybenzoate 3-octaprenyltransferase, EC 2.5.1.-, 2.5.1.39
   4-Hydroxybenzoate + Farnesylfarnesylgeraniol -> PPi + H+ + 3-Octaprenyl-4-hydroxybenzoate  (cytosol)

3. 3-octaprenyl-4-hydroxybenzoate carboxy-lyase, EC 4.1.1.-
   H+ + 3-Octaprenyl-4-hydroxybenzoate -> CO2 + 2-Octaprenylphenol  (cytosol)

4. S-adenosyl-L-methionine:3-(all-trans-octaprenyl)benzene-1,2-diol 2-O-methyltransferase, EC 2.1.1.222
   S-Adenosyl-L-methionine + 2-Octaprenyl-6-hydroxyphenol -> S-Adenosyl-homocysteine + H+ + 2-Octaprenyl-6-methoxyphenol  (cytosol)

5. Chorismate hydroxymutase, EC 5.4.4.2, 5.4.99.6
   Chorismate -> Isochorismate  (cytosol)

6. rxn03397_c0, EC 2.1.1.201
   S-Adenosyl-L-methionine + 2-Octaprenyl-6-methoxy-1,4-benzoquinone -> S-Adenosyl-homocysteine + H+ + 2-Octaprenyl-3-methyl-6-methoxy-1,4-benzoquinone  (cytosol)

7. 2-Octaprenyl-3-methyl-6-methoxy-1,4-benzoquinone ,NADPH2:oxygen oxidoreductase, EC 1.14.13.-
   NADPH + O2 + H+ + 2-Octaprenyl-3-methyl-6-methoxy-1,4-benzoquinone -> H2O + NADP + 2-Octaprenyl-3-methyl-5-hydroxy-6-methoxy-1,4-benzoquinone  (cytosol)

8. 3-demethylubiquinone-9 3-o-methyltransferase, EC 2.1.1.64
   S-Adenosyl-L-methionine + 2-Octaprenyl-3-methyl-5-hydroxy-6-methoxy-1,4-benzoquinone -> S-Adenosyl-homocysteine + H+ + Ubiquinone-8  (cytosol)

9. (1R,6R)-6-hydroxy-2-succinylcyclohexa-2,4-diene-1-carboxylate hydrolyase (2-succinylbenzoate-forming), EC 4.2.1.113
   SHCHC -> H2O + Succinylbenzoate  (cytosol)

10. O-Succinylbenzoate:CoA ligase (AMP-forming), EC 6.2.1.26
   ATP + CoA + Succinylbenzoate -> PPi + AMP + H+ + Succinylbenzoyl-CoA  (cytosol)

11. O-Succinylbenzoyl-CoA 1,4-dihydroxy-2-naphthoate-lyase, EC 4.1.3.36
   Succinylbenzoyl-CoA -> CoA + 1-4-Dihydroxy-2-naphthoate  (cytosol)

Subsystem: Ubiquinone and other terpenoid-quinone biosynthesis